SRR9220687.asm1 (Gibbons-Lab/2021_microbiome_course_data): Murein Recycling
Organism: an organism or community that the file does not name
22 reactions and 9 genes.
The model file names no subsystems; reactions are grouped by the subsystem or pathway that their identifiers have in BiGG, VMH, KEGG or MetaCyc, so a group may be only a fragment of its pathway.

reaction | equation | compartment | EC | gene rule | PMID
D-alanine-D-alanine dipeptidase | D-Alanyl-D-alanine + H2O → 2 D-Alanine | cytosol | 3.4.13.22 | k141_21_221 | -
L-alanyl-gamma-L-glutamate peptidase | L-alanine-L-glutamate + H2O → L-Alanine + L-Glutamate | cytosol | 3.4.13.18 | - | -
Murein D,D-endopeptidase (murein3px4p) (periplasm) | H2O + Two disacharide linked murein units, tripeptide crosslinked tetrapeptide (A2pm->D-ala) (middle of chain) → Two linked disacharide tetrapeptide and tripeptide murein units (uncrosslinked, middle of chain) | periplasm | - | - | -
Murein lytic transglycosylase (murein4p3p) (periplasm) | Two linked disacharide tetrapeptide and tripeptide murein units (uncrosslinked, middle of chain) → N-Acetyl-D-glucosamine(anhydrous)N-Acetylmuramyl-tripeptide + N-Acetyl-D-glucosamine(anhydrous)N-Acetylmuramyl-tetrapeptide | periplasm | - | - | -
N-Acetyl-D-glucosamine(anhydrous)N-Acetylmuramyl-tripeptide amidase (periplasm) | N-Acetyl-D-glucosamine(anhydrous)N-Acetylmuramyl-tripeptide + H2O → L-alanine-D-glutamate-meso-2,6-diaminoheptanedioate + N-Acetyl-D-glucosamine(anhydrous)N-Acetylmuramic acid | periplasm | - | - | -
Tripeptide (LalaDgluMdap) transport via ABC system (periplasm) | L-alanine-D-glutamate-meso-2,6-diaminoheptanedioate [periplasm] + ATP [cytosol] + H2O [cytosol] → L-alanine-D-glutamate-meso-2,6-diaminoheptanedioate [cytosol] + ADP [cytosol] + H+ [cytosol] + Phosphate [cytosol] | several | - | k141_14_118 or (k141_12_12 and k141_14_118 and k141_21_339) or (k141_12_12 and k141_21_339 and k141_21_340) or (k141_14_118 and k141_14_120 and k141_21_339) or (k141_14_118 and k141_14_89 and k141_21_339) or (k141_14_120 and k141_21_339 and k141_21_340) | -
UDP-N-acetylmuramate:L-alanyl-gamma-D-glutamyl-meso-diaminopimelate ligase | L-alanine-D-glutamate-meso-2,6-diaminoheptanedioate + ATP + UDP-N-acetylmuramate → ADP + H+ + Phosphate + UDP-N-acetylmuramoyl-L-alanyl-D-gamma-glutamyl-meso-2,6-diaminopimelate | cytosol | - | k141_14_127 | -
GlcNAc-anhMurNAc transport in via proton symport (periplasm) | N-Acetyl-D-glucosamine(anhydrous)N-Acetylmuramic acid [periplasm] + H+ [periplasm] → N-Acetyl-D-glucosamine(anhydrous)N-Acetylmuramic acid [cytosol] + H+ [cytosol] | several | - | - | -
N-Acetyl-D-glucosamine(anhydrous)N-Acetylmuramyl beta -1,4-N-acetylglucosaminidase | N-Acetyl-D-glucosamine(anhydrous)N-Acetylmuramic acid + H2O → N-Acetyl-D-glucosamine + 1,6-anhydrous-N-Acetylmuramate | cytosol | - | k141_7_21 | -
N-acetylglucosamine kinase | N-Acetyl-D-glucosamine + ATP → N-Acetyl-D-glucosamine 6-phosphate + ADP + H+ | cytosol | 2.7.1.59 | - | -
1,6-anhydrous-N-Acetylmuramate kinase | 1,6-anhydrous-N-Acetylmuramate + ATP + H2O → N-acetylmuramate 6-phosphate + ADP + H+ | cytosol | - | - | -
GlcNAc-anhMurNAc tripeptide transport in via proton symport (periplasm) | N-Acetyl-D-glucosamine(anhydrous)N-Acetylmuramyl-tripeptide [periplasm] + H+ [periplasm] → N-Acetyl-D-glucosamine(anhydrous)N-Acetylmuramyl-tripeptide [cytosol] + H+ [cytosol] | several | - | - | -
N-Acetyl-D-glucosamine(anhydrous)N-Acetylmuramyl-tripeptide beta -1,4-N-acetylglucosaminidase | N-Acetyl-D-glucosamine(anhydrous)N-Acetylmuramyl-tripeptide + H2O → N-Acetyl-D-glucosamine + 1,6-anhydrous-N-Acetylmuramyl-tripeptide | cytosol | - | k141_7_21 | -
Anhydrous-N-Acetylmuramyl-tripeptide amidase | 1,6-anhydrous-N-Acetylmuramyl-tripeptide + H2O → L-alanine-D-glutamate-meso-2,6-diaminoheptanedioate + 1,6-anhydrous-N-Acetylmuramate | cytosol | - | - | -
N-Acetyl-D-glucosamine(anhydrous)N-Acetylmuramyl-tetrapeptide amidase (periplasm) | N-Acetyl-D-glucosamine(anhydrous)N-Acetylmuramyl-tetrapeptide + H2O → L-alanine-D-glutamate-meso-2,6-diaminoheptanedioate-D-alanine + N-Acetyl-D-glucosamine(anhydrous)N-Acetylmuramic acid | periplasm | - | - | -
Tetrapeptide (LalaDgluMdapDala) transport via ABC system (periplasm) | L-alanine-D-glutamate-meso-2,6-diaminoheptanedioate-D-alanine [periplasm] + ATP [cytosol] + H2O [cytosol] → L-alanine-D-glutamate-meso-2,6-diaminoheptanedioate-D-alanine [cytosol] + ADP [cytosol] + H+ [cytosol] + Phosphate [cytosol] | several | - | k141_14_118 or (k141_12_12 and k141_14_118 and k141_21_339) or (k141_12_12 and k141_21_339 and k141_21_340) or (k141_14_118 and k141_14_120 and k141_21_339) or (k141_14_118 and k141_14_89 and k141_21_339) or (k141_14_120 and k141_21_339 and k141_21_340) | -
UDP-N-acetylmuramate:L-alanyl-gamma-D-glutamyl-meso-diaminopimelate-D-alanine ligase | L-alanine-D-glutamate-meso-2,6-diaminoheptanedioate-D-alanine + ATP + UDP-N-acetylmuramate → ADP + H+ + Phosphate + UDP-N-acetylmuramoyl-L-alanyl-D-gamma-glutamyl-meso-2,6-diaminopimelate-D-alanine | cytosol | - | k141_14_127 | -
UDP-N-acetylmuramoyl-L-alanyl-D-gamma-glutamyl-meso-2,6-diaminopimelate-D-alanine L,D-carboxypeptidase | H2O + UDP-N-acetylmuramoyl-L-alanyl-D-gamma-glutamyl-meso-2,6-diaminopimelate-D-alanine → D-Alanine + UDP-N-acetylmuramoyl-L-alanyl-D-gamma-glutamyl-meso-2,6-diaminopimelate | cytosol | - | - | -
GlcNAc-anhMurNAc tetrapeptide transport in via proton symport (periplasm) | N-Acetyl-D-glucosamine(anhydrous)N-Acetylmuramyl-tetrapeptide [periplasm] + H+ [periplasm] → N-Acetyl-D-glucosamine(anhydrous)N-Acetylmuramyl-tetrapeptide [cytosol] + H+ [cytosol] | several | - | - | -
N-Acetyl-D-glucosamine(anhydrous)N-Acetylmuramyl-tetrapeptide beta -1,4-N-acetylglucosaminidase | N-Acetyl-D-glucosamine(anhydrous)N-Acetylmuramyl-tetrapeptide + H2O → N-Acetyl-D-glucosamine + 1,6-anhydrous-N-Acetylmuramyl-tetrapeptide | cytosol | - | k141_7_21 | -
Anhydrous-N-Acetylmuramyl-tetrapeptide amidase | 1,6-anhydrous-N-Acetylmuramyl-tetrapeptide + H2O → L-alanine-D-glutamate-meso-2,6-diaminoheptanedioate-D-alanine + 1,6-anhydrous-N-Acetylmuramate | cytosol | - | - | -
Murein L,D-endopeptidase (murein5px3p) (periplasm) | H2O + Two disacharide linked murein units, pentapeptide corsslinked tripeptide (A2pm->A2pm) (middle of chain) → Two linked disacharide pentapeptide and tripeptide murein units (uncrosslinked, middle of chain) | periplasm | - | - | -

Genes: k141_14_118, k141_12_12, k141_21_339, k141_21_340, k141_14_120, k141_14_89, k141_7_21, k141_21_221, k141_14_127